Carotenoid biosynthesis in Streptococcus mutans OMZ175
Subsystem of 857099.9 (emmamglass/PATHGENN), a genome-scale metabolic model of Streptococcus mutans OMZ175. It holds 4 reactions and 3 genes.
The model file names no subsystems; reactions are grouped by the subsystem or pathway that their identifiers have in BiGG, VMH, KEGG or MetaCyc, so a group may be only a fragment of its pathway.
Gene identifiers with a prefix, such as nox:C5F49_05895, appear to be sequence matches in KEGG and can belong to other species.

1. rxn07377
   1'-Hydroxy-gamma-carotene => 1'-Hydroxy-gamma-carotene glucoside  (cytosol)
   Genes: nox:C5F49_05895 or nic:DSQ20_03205

2. rxn07375
   Hydroxychlorobactene => Hydroxychlorobactene glucoside  (cytosol)
   Genes: nox:C5F49_05895 or nic:DSQ20_03205

3. 15-cis-phytoene:acceptor oxidoreductase, EC 1.3.99.28, 1.3.99.29, 1.3.99.30
   15-cis-Phytoene + A <=> Phytofluene + AH2  (cytosol)
   Genes: lvn:BWR22_09830

4. Neurosporene, hydrogen-donor:oxygen oxidoreductase, EC 1.3.5.6, 1.3.99.26, 1.3.99.30
   Neurosporene + O2 + AH2 <=> Lycopene + 2 H2O + A  (cytosol)
   Genes: lvn:BWR22_09830